Transport, Inner Membrane in Pseudomonas putida KT2440 (part 1 of 2)
Subsystem of simplified_wt_putida (SBGlab/PET2PHA), a genome-scale metabolic model of Pseudomonas putida KT2440. It holds 258 reactions and 201 genes.
The model file names no subsystems; reactions are grouped by the subsystem or pathway that their identifiers have in BiGG, VMH, KEGG or MetaCyc, so a group may be only a fragment of its pathway.

reaction | equation | compartment | EC | gene rule | PMID
2 5 diketo D gluconate transport via proton symport reversible periplasm | 2 5 diketo D gluconate [periplasm] + H [periplasm] <-> H [cytosol] + 2 5 diketo D gluconate [cytosol] | several | - | - | -
2 Acyl sn glycero 3 phosphoethanolamine n C160 transporter via facilitated diffusion periplasm | 2 Acyl sn glycero 3 phosphoethanolamine n C160 [periplasm] -> 2 Acyl sn glycero 3 phosphoethanolamine n C160 [cytosol] | several | - | PP_1700 | -
2 Acyl sn glycero 3 phosphoethanolamine n C161 transporter via facilitated diffusion periplasm | 2 Acyl sn glycero 3 phosphoethanolamine n C161 [periplasm] -> 2 Acyl sn glycero 3 phosphoethanolamine n C161 [cytosol] | several | - | PP_1700 | -
2 Acyl sn glycero 3 phosphoethanolamine n C180 transporter via facilitated diffusion periplasm | 2 Acyl sn glycero 3 phosphoethanolamine n C180 [periplasm] -> 2 Acyl sn glycero 3 phosphoethanolamine n C180 [cytosol] | several | - | PP_1700 | -
2 Acyl sn glycero 3 phosphoethanolamine n C181 transporter via facilitated diffusion periplasm | 2 Acyl sn glycero 3 phosphoethanolamine n C181 [periplasm] -> 2 Acyl sn glycero 3 phosphoethanolamine n C181 [cytosol] | several | - | PP_1700 | -
2 Acyl sn glycero 3 phosphoglycerol n C160 transporter via facilitated diffusion periplasm | 2 Acyl sn glycero 3 phosphoglycerol n C160 [periplasm] -> 2 Acyl sn glycero 3 phosphoglycerol n C160 [cytosol] | several | - | PP_1700 | -
2 Acyl sn glycero 3 phosphoglycerol n C161 transporter via facilitated diffusion periplasm | 2 Acyl sn glycero 3 phosphoglycerol n C161 [periplasm] -> 2 Acyl sn glycero 3 phosphoglycerol n C161 [cytosol] | several | - | PP_1700 | -
2 Acyl sn glycero 3 phosphoglycerol n C180 transporter via facilitated diffusion periplasm | 2 Acyl sn glycero 3 phosphoglycerol n C180 [periplasm] -> 2 Acyl sn glycero 3 phosphoglycerol n C180 [cytosol] | several | - | PP_1700 | -
2 Acyl sn glycero 3 phosphoglycerol n C181 transporter via facilitated diffusion periplasm | 2 Acyl sn glycero 3 phosphoglycerol n C181 [periplasm] -> 2 Acyl sn glycero 3 phosphoglycerol n C181 [cytosol] | several | - | PP_1700 | -
2 ketogluconate transporter | H [periplasm] + 2 Dehydro D gluconate [periplasm] -> H [cytosol] + 2 Dehydro D gluconate [cytosol] | several | - | PP_3377 | -
DHCINM transport via diffusion periplasm | 3 4 Dihydroxy trans cinnamate [periplasm] <-> 3 4 Dihydroxy trans cinnamate [cytosol] | several | - | - | -
3 4 Dihydroxy L phenylalanine transport | H [periplasm] + 3 4 Dihydroxy L phenylalanine [periplasm] -> H [cytosol] + 3 4 Dihydroxy L phenylalanine [cytosol] | several | - | - | -
HIsovalerate symport periplasm | H [periplasm] + 3 Methylbutanoic acid [periplasm] -> H [cytosol] + 3 Methylbutanoic acid [cytosol] | several | - | - | -
6 Hydroxy Nicotinic acid transport via proton symport periplasm | H [periplasm] + 6_Hydroxynicotinate [periplasm] <-> H [cytosol] + 6_Hydroxynicotinate [cytosol] | several | - | PP_3940 | -
4 aminobutyrate transport in via proton symport periplasm | H [periplasm] + 4_Aminobutanoate [periplasm] -> H [cytosol] + 4_Aminobutanoate [cytosol] | several | - | PP_4106 or PP_2543 or PP_2911 or PP_4756 | -
acetoacetate transport via proton symport periplasm | H [periplasm] + Acetoacetate [periplasm] <-> H [cytosol] + Acetoacetate [cytosol] | several | - | PP_3124 | -
acetaldehyde reversible transport periplasm | Acetaldehyde [periplasm] <-> Acetaldehyde [cytosol] | several | - | - | -
citrate transport via sodium symport periplasm | cis_Aconitate [periplasm] + Sodium [periplasm] -> cis_Aconitate [cytosol] + Sodium [cytosol] | several | - | PP_1416 and PP_1417 and PP_1418 | -
O Acetyl L serine export via facilitated transport | O Acetyl L serine [cytosol] -> O Acetyl L serine [periplasm] | several | - | PP_2872 | -
R acetoin transport via proton symport periplasm | H [periplasm] + R Acetoin [periplasm] -> H [cytosol] + R Acetoin [cytosol] | several | - | - | -
acetate reversible transport via proton symport periplasm | H [periplasm] + Acetate [periplasm] <-> H [cytosol] + Acetate [cytosol] | several | - | - | -
NaAcetate symport periplasm | Sodium [periplasm] + Acetate [periplasm] -> Acetate [cytosol] + Sodium [cytosol] | several | - | PP_1743 | -
acetate transport in via proton symport | 2 H [periplasm] + Acetate [periplasm] -> 2 H [cytosol] + Acetate [cytosol] | several | - | PP_1188 | -
adenine transport via proton symport reversible periplasm | H [periplasm] + Adenine [periplasm] <-> H [cytosol] + Adenine [cytosol] | several | - | PP_4653 | -
Adenosylcobalamin transport via ABC system periplasm | ATP [cytosol] + H2O [cytosol] + Adenosylcobalamin [periplasm] -> ADP [cytosol] + H [cytosol] + Phosphate [cytosol] + Adenosylcobalamin [cytosol] | several | - | (PP_0524 and PP_4687 and PP_4688) or (PP_0524 and PP_2417 and PP_2416) | -
copper transport in via permease no H | silver [periplasm] -> silver [cytosol] | several | - | - | -
2 oxoglutarate reversible transport via symport periplasm | H [periplasm] + 2_Oxoglutarate [periplasm] <-> H [cytosol] + 2_Oxoglutarate [cytosol] | several | - | PP_1400 | -
D alanyl D alanine DalaDala transport via ABC system periplasm | ATP [cytosol] + H2O [cytosol] + D Alanyl D alanine [periplasm] -> ADP [cytosol] + H [cytosol] + Phosphate [cytosol] + D Alanyl D alanine [cytosol] | several | - | (PP_0882 or PP_0884 or PP_0885) and PP_0881 and PP_0880 and PP_0879 and PP_0878 | -
L alanine transport via ABC system periplasm | ATP [cytosol] + H2O [cytosol] + L_Alanine [periplasm] -> ADP [cytosol] + H [cytosol] + Phosphate [cytosol] + L_Alanine [cytosol] | several | - | PP_1137 and PP_1138 and PP_1139 and PP_1140 and PP_1141 | -
L alanine transport in via proton symport periplasm | H [periplasm] + L_Alanine [periplasm] -> H [cytosol] + L_Alanine [cytosol] | several | - | PP_4840 | -
L alanine transport in via sodium symport periplasm | Sodium [periplasm] + L_Alanine [periplasm] -> L_Alanine [cytosol] + Sodium [cytosol] | several | - | PP_0496 | -
allantoin transport in via proton symport periplasm | H [periplasm] + Allantoin [periplasm] <-> H [cytosol] + Allantoin [cytosol] | several | - | PP_4309 | -
Ampicilin transport periplasm | Ampicillin [periplasm] -> Ampicillin [cytosol] | several | - | - | -
aerobactin transport via ABC system periplasm | ATP [cytosol] + H2O [cytosol] + Aerobactin [periplasm] -> ADP [cytosol] + H [cytosol] + Phosphate [cytosol] + Aerobactin [cytosol] | several | - | (PP_2417 and PP_2416 and PP_2418) or ((PP_2593 or PP_2594) and PP_2592 and PP_2591) | -
L arabinose transport via proton antiport periplasm | H [periplasm] + L_Arabinose [cytosol] -> H [cytosol] + L_Arabinose [periplasm] | several | - | PP_2428 | -
L arginine transport via ABC system periplasm | ATP [cytosol] + H2O [cytosol] + L_Arginine [periplasm] -> ADP [cytosol] + H [cytosol] + Phosphate [cytosol] + L_Arginine [cytosol] | several | 3.6.3.21 | (PP_4483 and PP_4484 and PP_4485 and PP_4486) or (PP_1297 and PP_1299 and PP_1300 and PP_1298) | -
arginineornithine antiporter periplasm | Ornithine [cytosol] + L_Arginine [periplasm] <-> L_Arginine [cytosol] + Ornithine [periplasm] | several | - | PP_1002 or PP_1003 | -
ornithine transport via ABC system periplasm | ATP [cytosol] + H2O [cytosol] + Ornithine [periplasm] -> ADP [cytosol] + H [cytosol] + Phosphate [cytosol] + Ornithine [cytosol] | several | 3.6.3.21 | (PP_4483 and PP_4484 and PP_4485 and PP_4486) or (PP_0280 and PP_0281 and PP_0282 and PP_0283) | -
L lysine transport in via proton symport periplasm | H [periplasm] + L_Arginine [periplasm] -> H [cytosol] + L_Arginine [cytosol] | several | - | PP_3727 | -
L aspartate transport via ABC system periplasm | ATP [cytosol] + H2O [cytosol] + L_Aspartate [periplasm] -> ADP [cytosol] + H [cytosol] + Phosphate [cytosol] + L_Aspartate [cytosol] | several | 3.6.3.21 | (PP_1297 and PP_1299 and PP_1300 and PP_1298) or (PP_1071 and PP_1070 and PP_1068 and PP_1069) | -
L aspartate transport in via proton symport periplasm | H [periplasm] + L_Aspartate [periplasm] -> H [cytosol] + L_Aspartate [cytosol] | several | - | PP_0137 | -
beta alanine transport in via proton symport periplasm | H [periplasm] + beta_Alanine [periplasm] -> H [cytosol] + beta_Alanine [cytosol] | several | - | PP_4840 or PP_0284 | -
R 3 Hydroxybutanoate transport via H symport | H [periplasm] + R 3 Hydroxybutanoate [periplasm] -> H [cytosol] + R 3 Hydroxybutanoate [cytosol] | several | - | PP_3074 | -
biliverdin transport via diffusion periplasm to cytoplasm | Biliverdin [periplasm] <-> Biliverdin [cytosol] | several | - | - | -
butanediol pasive diffusion | R R 2 3 Butanediol [periplasm] <-> R R 2 3 Butanediol [cytosol] | several | - | - | -
Biotin transport via proton symport periplasm | H [periplasm] + Biotin [periplasm] -> H [cytosol] + Biotin [cytosol] | several | - | - | -
butanesulfonate transport via ABC system periplasm | ATP [cytosol] + H2O [cytosol] + butanesulfonate [periplasm] -> ADP [cytosol] + H [cytosol] + Phosphate [cytosol] + butanesulfonate [cytosol] | several | - | (PP_0237 and PP_0240 and PP_0239) or (PP_0233 and PP_0232 and PP_0231) | -
Benzoate proton symport periplasm | H [periplasm] + Benzoate [periplasm] <-> H [cytosol] + Benzoate [cytosol] | several | - | PP_3165 | -
benzoate transport in via proton symport 2H | 2 H [periplasm] + Benzoate [periplasm] -> 2 H [cytosol] + Benzoate [cytosol] | several | - | PP_1188 | -
catechol transport via diffusion periplasm | Catechol [periplasm] <-> Catechol [cytosol] | several | - | - | -
Cobinamide transport via ABC system uptake periplasm | ATP [cytosol] + H2O [cytosol] + Cobinamide [periplasm] -> ADP [cytosol] + H [cytosol] + Phosphate [cytosol] + Cobinamide [cytosol] | several | 3.6.3.33 | (PP_0524 and PP_4687 and PP_4688) or (PP_0524 and PP_2417 and PP_2416) | -
Cob 1 alamin transport via ABC system periplasm | ATP [cytosol] + H2O [cytosol] + Cob I alamin [periplasm] -> ADP [cytosol] + H [cytosol] + Phosphate [cytosol] + Cob I alamin [cytosol] | several | 3.6.3.33 | (PP_0524 and PP_4687 and PP_4688) or (PP_0524 and PP_2417 and PP_2416) | -
cadmium Cd2 transport out via proton antiport periplasm | H [periplasm] + Cadmium [cytosol] + potassium [periplasm] -> H [cytosol] + potassium [cytosol] + Cadmium [periplasm] | several | - | PP_0026 | -
L Cysteinylglycine Cys Gly transport via ABC system periplasm | ATP [cytosol] + H2O [cytosol] + Cys_Gly [periplasm] -> ADP [cytosol] + H [cytosol] + Phosphate [cytosol] + Cys_Gly [cytosol] | several | - | (PP_0882 or PP_0884 or PP_0885) and PP_0881 and PP_0880 and PP_0879 and PP_0878 | -
choline transport via ABC system periplasm | ATP [cytosol] + H2O [cytosol] + Choline [periplasm] -> ADP [cytosol] + H [cytosol] + Phosphate [cytosol] + Choline [cytosol] | several | - | (PP_0868 and (PP_0869 or PP_0871) and PP_0870) or (PP_0294 and PP_0295 and PP_0296) | -
choline sodium cotransport | Sodium [periplasm] + Choline [periplasm] -> Sodium [cytosol] + Choline [cytosol] | several | - | PP_5061 or PP_0229 or PP_3957 or PP_5374 | -
Chorismate reversible transport via proton symport periplasm | H [periplasm] + chorismate [periplasm] <-> H [cytosol] + chorismate [cytosol] | several | - | - | -
Cinnamic acid transport diffusion periplasm | trans_Cinnamate [cytosol] <-> trans_Cinnamate [periplasm] | several | - | - | -
citrate transport via sodium symport periplasm | Sodium [periplasm] + Citrate [periplasm] -> Sodium [cytosol] + Citrate [cytosol] | several | - | PP_1416 and PP_1417 and PP_1418 | -
citrate transport in via proton symport | H [periplasm] + Citrate [periplasm] <-> H [cytosol] + Citrate [cytosol] | several | - | PP_2703 or PP_2057 or PP_0147 | -
Chloramphenicol transport via diffusion periplasm to cytosol | Chloramphenicol [periplasm] -> Chloramphenicol [cytosol] | several | - | - | -
CO2 transporter via diffusion periplasm | CO2 [periplasm] <-> CO2 [cytosol] | several | - | PP_s0001 | -
cobalt transport out via proton antiporter periplasm | H [periplasm] + Co2 [cytosol] + potassium [periplasm] -> H [cytosol] + potassium [cytosol] + Co2 [periplasm] | several | - | PP_0026 | -
conyferyl alcohol transport via diffusion periplasm | Coniferol [periplasm] <-> Coniferol [cytosol] | several | - | - | -
Creatine transport via proton symport reversible periplasm | H [periplasm] + Creatine [periplasm] <-> H [cytosol] + Creatine [cytosol] | several | - | PP_3666 | -
L carnitine transport via ABC system periplasm | ATP [cytosol] + H2O [cytosol] + L_Carnitine [periplasm] -> ADP [cytosol] + H [cytosol] + Phosphate [cytosol] + L_Carnitine [cytosol] | several | - | (PP_0868 and (PP_0869 or PP_0871) and PP_0870) or (PP_0304 and PP_0294 and PP_0295) | -
chromite transport periplasm to cytoplasm | chromite_CrO2 [periplasm] -> chromite_CrO2 [cytosol] | several | - | - | -
Cretinine transport via proton symport reversible periplasm | H [periplasm] + Creatinine [periplasm] <-> H [cytosol] + Creatinine [cytosol] | several | - | - | -
cytosine transport in via proton symport periplasm | H [periplasm] + Cytosine [periplasm] -> H [cytosol] + Cytosine [cytosol] | several | - | PP_3187 | -
Cyanate transport via proton symport periplasm | H [periplasm] + Hydrogen_cyanide [periplasm] -> H [cytosol] + Hydrogen_cyanide [cytosol] | several | - | PP_3751 or PP_0970 | -
D cysteine uptake via ABC system periplasm | ATP [cytosol] + H2O [cytosol] + D_Cysteine [periplasm] -> ADP [cytosol] + H [cytosol] + Phosphate [cytosol] + D_Cysteine [cytosol] | several | - | - | -
D alanine transport via ABC system periplasm | ATP [cytosol] + H2O [cytosol] + D_Alanine [periplasm] -> ADP [cytosol] + H [cytosol] + Phosphate [cytosol] + D_Alanine [cytosol] | several | - | PP_4863 and PP_4864 and PP_4866 and PP_4867 and PP_4865 | -
D alanine transport in via proton symport periplasm | H [periplasm] + D_Alanine [periplasm] -> H [cytosol] + D_Alanine [cytosol] | several | - | PP_4840 | -
M diaminopimelic acid ABC transport periplasm | ATP [cytosol] + H2O [cytosol] + meso 2 6 Diaminoheptanedioate [periplasm] -> ADP [cytosol] + H [cytosol] + Phosphate [cytosol] + meso 2 6 Diaminoheptanedioate [cytosol] | several | - | - | -
DOPA transport periplasm | Dopamine [periplasm] <-> Dopamine [cytosol] | several | - | - | -
D phenylalanine reversible transport via proton symport periplasm | H [periplasm] + D_Phenylalanine [periplasm] <-> H [cytosol] + D_Phenylalanine [cytosol] | several | - | - | -
D serine transport in via proton symport periplasm | H [periplasm] + D_Serine [periplasm] -> H [cytosol] + D_Serine [cytosol] | several | - | PP_4840 | -
D tyrosine reversible transport via proton symport periplasm | H [periplasm] + D_Tyrosine [periplasm] <-> H [cytosol] + D_Tyrosine [cytosol] | several | - | - | -
D lactate transport via proton symport periplasm | H [periplasm] + D_Lactate [periplasm] <-> H [cytosol] + D_Lactate [cytosol] | several | - | PP_4735 | -
ethanolamine transport in via proton symport | H [periplasm] + Ethanolamine [periplasm] -> H [cytosol] + Ethanolamine [cytosol] | several | - | PP_0544 | -
ethanesulfonate transport via ABC system periplasm | ATP [cytosol] + H2O [cytosol] + ethanesulfonate [periplasm] -> ADP [cytosol] + H [cytosol] + Phosphate [cytosol] + ethanesulfonate [cytosol] | several | - | (PP_0233 and PP_0232 and PP_0231) or (PP_0237 and PP_0240 and PP_0239) | -
ethanol reversible transport via diffusion periplasm | Ethanol [periplasm] <-> Ethanol [cytosol] | several | - | PP_s0001 | -
fatty acid CoA ligase pentanoate valerate transport via vectoral Co A coupling | ATP [cytosol] + H [periplasm] + Coenzyme_A [cytosol] + Pentanoate [periplasm] -> H [cytosol] + AMP [cytosol] + Diphosphate [cytosol] + Pentanoyl_CoA [cytosol] | several | - | PP_2213 or PP_4549 or PP_4550 | -
formaldehyde transport via diffusion periplasm | Formaldehyde [periplasm] <-> Formaldehyde [cytosol] | several | - | - | -
Ferribactin ABC system cytoplasm to periplasm | ATP [cytosol] + H2O [cytosol] + ferribactin Pputida KT2440 specific [cytosol] -> ADP [cytosol] + H [cytosol] + Phosphate [cytosol] + ferribactin Pputida KT2440 specific [periplasm] | several | - | PP_4216 | -
enterochelin transport secretion | H [periplasm] + Enterochelin [cytosol] -> H [cytosol] + Enterochelin [periplasm] | several | - | - | -
ferulate transport via diffusion periplasm | Ferulate [periplasm] <-> Ferulate [cytosol] | several | - | - | -
formate transport via proton symport uptake only periplasm | H [periplasm] + Formate [periplasm] -> H [cytosol] + Formate [cytosol] | several | - | PP_1156 | -
D fructose transport via PEPPyr PTS periplasm | Phosphoenolpyruvate [cytosol] + D_Fructose [periplasm] -> Pyruvate [cytosol] + D Fructose 1 phosphate [cytosol] | several | - | PP_0795 and PP_0793 | -
pyruvate reversible transport via proton symport periplasm | H [periplasm] + Pyruvate [periplasm] <-> H [cytosol] + Pyruvate [cytosol] | several | - | - | -
Fumarate transport via proton symport 2 H periplasm | 2 H [periplasm] + Fumarate [periplasm] -> 2 H [cytosol] + Fumarate [cytosol] | several | - | PP_1188 | -
sn glycerol 3 phosphoethanolamine transport via ABC system periplasm | ATP [cytosol] + H2O [cytosol] + sn Glycero 3 phosphoethanolamine [periplasm] -> ADP [cytosol] + H [cytosol] + Phosphate [cytosol] + sn Glycero 3 phosphoethanolamine [cytosol] | several | - | - | -
sn glycerol 3 phosphoglycerol transport via ABC system periplasm | ATP [cytosol] + H2O [cytosol] + Glycerophosphoglycerol [periplasm] -> ADP [cytosol] + H [cytosol] + Phosphate [cytosol] + Glycerophosphoglycerol [cytosol] | several | - | - | -
D galactarte transport via proton symport reversible periplasm | H [periplasm] + D_Galactarate [periplasm] <-> H [cytosol] + D_Galactarate [cytosol] | several | - | PP_3600 or PP_4758 or PP_1710 | -
D galacturonate transport via proton symport reversible periplasm | H [periplasm] + D_Galacturonate [periplasm] <-> H [cytosol] + D_Galacturonate [cytosol] | several | - | PP_1167 and PP_1169 and PP_1168 | -
GAproton symport transport | H [periplasm] + Gallic_acid [periplasm] <-> H [cytosol] + Gallic_acid [cytosol] | several | - | PP_2519 | -
Glycaldehyde transport via ABC system periplasm | ATP [cytosol] + H2O [cytosol] + Glycolaldehyde [periplasm] -> ADP [cytosol] + H [cytosol] + Phosphate [cytosol] + Glycolaldehyde [cytosol] | several | - | PP_2673 and PP_2676 | -
D gluconate transport via proton symport reversible periplasm | H [periplasm] + D_Gluconate [periplasm] <-> H [cytosol] + D_Gluconate [cytosol] | several | - | PP_3417 or PP_0652 | -
D glucarate transport via proton symport reversible periplasm | H [periplasm] + D_Glucarate [periplasm] <-> H [cytosol] + D_Glucarate [cytosol] | several | - | PP_3600 or PP_4758 or PP_1710 | -
D glucuronate transport via proton symport reversible periplasm | H [periplasm] + D_Glucuronate [periplasm] <-> H [cytosol] + D_Glucuronate [cytosol] | several | - | PP_1167 and PP_1169 and PP_1168 | -
D glucose transport via ABC system periplasm | ATP [cytosol] + H2O [cytosol] + D_Glucose [periplasm] -> ADP [cytosol] + H [cytosol] + Phosphate [cytosol] + D_Glucose [cytosol] | several | 3.6.3.17 | PP_1015 and PP_1016 and PP_1017 and PP_1018 | -
Glutarate reversible transport via symport periplasm | H [periplasm] + Glutarate [periplasm] <-> H [cytosol] + Glutarate [cytosol] | several | - | PP_1400 | -
L glutamate transport via ABC system periplasm | ATP [cytosol] + H2O [cytosol] + L_Glutamate [periplasm] -> ADP [cytosol] + H [cytosol] + Phosphate [cytosol] + L_Glutamate [cytosol] | several | 3.6.3.21 | (PP_1297 and PP_1299 and PP_1300 and PP_1298) or (PP_1071 and PP_1070 and PP_1068 and PP_1069) | -
Naglutamate symport periplasm | Sodium [periplasm] + L_Glutamate [periplasm] -> L_Glutamate [cytosol] + Sodium [cytosol] | several | - | PP_0996 | -
Glyceraldehyde facilitated diffusion periplasm | D_Glyceraldehyde [periplasm] <-> D_Glyceraldehyde [cytosol] | several | - | PP_1076 | -
Glycine betaine transport via ABC system periplasm | ATP [cytosol] + H2O [cytosol] + Glycine_betaine [periplasm] -> ADP [cytosol] + H [cytosol] + Phosphate [cytosol] + Glycine_betaine [cytosol] | several | - | (PP_0868 and (PP_0869 or PP_0871) and PP_0870) or (PP_0294 and PP_0295 and PP_0296) or (PP_1741 and PP_0294 and PP_0295) | -
Glycine betaine transport via proton symport periplasm | H [periplasm] + Glycine_betaine [periplasm] -> H [cytosol] + Glycine_betaine [cytosol] | several | - | PP_2914 | -
Betaine transport sodium symport | Sodium [periplasm] + Glycine_betaine [periplasm] -> Sodium [cytosol] + Glycine_betaine [cytosol] | several | - | PP_0229 or PP_5061 or PP_3957 or PP_5374 | -
D glycerate transport via proton symport reversible periplasm | H [periplasm] + R Glycerate [periplasm] <-> H [cytosol] + R Glycerate [cytosol] | several | - | PP_3600 | -
glycolate transport via proton symport reversible periplasm | H [periplasm] + Glycolate [periplasm] <-> H [cytosol] + Glycolate [cytosol] | several | - | PP_4735 | -
glycolate transport via sodium symport periplasm | Sodium [periplasm] + Glycolate [periplasm] -> Sodium [cytosol] + Glycolate [cytosol] | several | - | PP_1743 | -
glycerol transport via channel periplasm | Glycerol [cytosol] <-> Glycerol [periplasm] | several | - | PP_1076 | -
glycine transport in via proton symport periplasm | H [periplasm] + Glycine [periplasm] -> H [cytosol] + Glycine [cytosol] | several | - | PP_4840 | -
glycine transport in via sodium symport periplasm | Sodium [periplasm] + Glycine [periplasm] -> Sodium [cytosol] + Glycine [cytosol] | several | - | PP_0496 | -
glutathione export via ABC system cytoplasm to periplasm | ATP [cytosol] + H2O [cytosol] + Reduced_glutathione [cytosol] -> ADP [cytosol] + H [cytosol] + Phosphate [cytosol] + Reduced_glutathione [periplasm] | several | - | - | -
guanine transport in via proton symport periplasm | H [periplasm] + Guanine [periplasm] -> H [cytosol] + Guanine [cytosol] | several | - | PP_4290 or PP_4284 | -
H2O transport via diffusion periplasm | H2O [periplasm] <-> H2O [cytosol] | several | - | PP_4282 or PP_s0001 | -
h2s transport periplasm | Hydrogen_sulfide [cytosol] -> Hydrogen_sulfide [periplasm] | several | - | - | -
S 3 Hydroxyacetylthio acid transport diffusion C40 periplasm | 3 Hydroxy 4 acetylthiobutanoic acid [periplasm] <-> 3 Hydroxy 4 acetylthiobutanoic acid [cytosol] | several | - | - | -
mercury Hg2 transport via diffusion periplasm to cytoplasm | Hg2 [periplasm] -> Hg2 [cytosol] | several | - | - | -
Homogentisate transport in via proton symport periplam | H [periplasm] + Homogentisate [periplasm] -> H [cytosol] + Homogentisate [cytosol] | several | - | - | -
L histidine transport via ABC system periplasm | ATP [cytosol] + H2O [cytosol] + L_Histidine [periplasm] -> ADP [cytosol] + H [cytosol] + Phosphate [cytosol] + L_Histidine [cytosol] | several | 3.6.3.21 | PP_1297 and PP_1299 and PP_1300 and PP_1298 | -
L histidine reversible transport via proton symport periplasm | H [periplasm] + L_Histidine [periplasm] <-> H [cytosol] + L_Histidine [cytosol] | several | - | PP_0927 or PP_4492 | -
hypoxanthine transport in via proton symport periplasm | H [periplasm] + Hypoxanthine [periplasm] -> H [cytosol] + Hypoxanthine [cytosol] | several | - | PP_4284 | -
citrate transport via sodium symport periplasm | Sodium [periplasm] + Isocitrate [periplasm] -> Sodium [cytosol] + Isocitrate [cytosol] | several | - | PP_1416 and PP_1417 and PP_1418 | -
isocitrate transport in via proton symport | H [periplasm] + Isocitrate [periplasm] <-> H [cytosol] + Isocitrate [cytosol] | several | - | PP_2057 or PP_0147 or PP_2703 | -
L isoleucine transport via ABC system periplasm | ATP [cytosol] + H2O [cytosol] + L_Isoleucine [periplasm] -> ADP [cytosol] + H [cytosol] + Phosphate [cytosol] + L_Isoleucine [cytosol] | several | - | (PP_1137 and PP_1138 and PP_1139 and PP_1140 and PP_1141) or (PP_4863 and PP_4864 and PP_4866 and PP_4867 and PP_4865) or (PP_1297 and PP_1299 and PP_1300 and PP_1298) | -
L isoleucine reversible transport via proton symport periplasm | H [periplasm] + L_Isoleucine [periplasm] <-> H [cytosol] + L_Isoleucine [cytosol] | several | - | PP_4184 | -
Indole transport diffusion irreversible | Indole [periplasm] -> Indole [cytosol] | several | - | - | -
isethionate transport via ABC system periplasm | ATP [cytosol] + H2O [cytosol] + Isethionic_acid [periplasm] -> ADP [cytosol] + H [cytosol] + Phosphate [cytosol] + Isethionic_acid [cytosol] | several | - | (PP_0237 and PP_0240 and PP_0239) or (PP_0233 and PP_0232 and PP_0231) | -
Lactose transport via proton aniport periplasm | H [periplasm] + Lactose [cytosol] -> H [cytosol] + Lactose [periplasm] | several | - | PP_2428 | -
L leucine transport via ABC system periplasm | ATP [cytosol] + H2O [cytosol] + L_Leucine [periplasm] -> ADP [cytosol] + H [cytosol] + Phosphate [cytosol] + L_Leucine [cytosol] | several | - | (PP_1137 and PP_1138 and PP_1139 and PP_1140 and PP_1141) or (PP_1297 and PP_1299 and PP_1300 and PP_1298) or (PP_4863 and PP_4864 and PP_4866 and PP_4867 and PP_4865) | -
L leucine reversible transport via proton symport periplasm | H [periplasm] + L_Leucine [periplasm] <-> H [cytosol] + L_Leucine [cytosol] | several | - | PP_4184 | -
L lysine transport via ABC system periplasm | ATP [cytosol] + H2O [cytosol] + L_Lysine [periplasm] -> ADP [cytosol] + H [cytosol] + Phosphate [cytosol] + L_Lysine [cytosol] | several | 3.6.3.21 | (PP_4483 and PP_4484 and PP_4485 and PP_4486) or (PP_0280 and PP_0281 and PP_0282 and PP_0283) or (PP_3593 and PP_3594 and PP_3595 and PP_3597) | -
L lactate reversible transport via proton symport periplasm | H [periplasm] + L_Lactate [periplasm] <-> H [cytosol] + L_Lactate [cytosol] | several | - | PP_4735 | -
D Malate transport via proton symport 2 H periplasm | 2 H [periplasm] + D_Malate [periplasm] -> 2 H [cytosol] + D_Malate [cytosol] | several | - | - | -
Malate transport via proton symport 2 H periplasm | 2 H [periplasm] + L_Malate [periplasm] -> 2 H [cytosol] + L_Malate [cytosol] | several | - | PP_1188 or PP_2056 or PP_2255 | -
cytosine transport in via proton symport periplasm | H [periplasm] + 5_Methylcytosine [periplasm] -> H [cytosol] + 5_Methylcytosine [cytosol] | several | - | PP_3187 | -